Arginine and proline metabolism in an organism or community that the file does not name
Subsystem of SRR9275340.asm1 (Gibbons-Lab/2021_microbiome_course_data), a genome-scale metabolic model of an organism or community that the file does not name. It holds 30 reactions and 19 genes.
The model file names no subsystems; reactions are grouped by the subsystem or pathway that their identifiers have in BiGG, VMH, KEGG or MetaCyc, so a group may be only a fragment of its pathway.

- 4-Aminobutanoate + 2-Oxoglutarate -> L-Glutamate + Succinic semialdehyde in the cytosol. 4-aminobutyrate transaminase (EC 2.6.1.19), encoded by k141_153_44. Rhea 23352, 23353; KEGG R01648; MetaNetX MNXR95186.
- Acetyl-CoA + L-Glutamate -> N-Acetyl-L-glutamate + CoA + H+ in the cytosol. N-acetylglutamate synthase (EC 2.3.1.1), encoded by k141_153_45 or k141_153_46. Rhea 24292, 24293; KEGG R00259; MetaNetX MNXR95259.
- N-Acetyl-L-glutamate + ATP -> N-Acetyl-L-glutamyl 5-phosphate + ADP in the cytosol. Acetylglutamate kinase (EC 2.7.2.8), encoded by k141_153_45. Rhea 14629, 14630; KEGG R02649; MetaNetX MNXR95256.
- N-Acetyl-L-glutamate 5-semialdehyde + NADP+ + Phosphate <-> N-Acetyl-L-glutamyl 5-phosphate + H+ + NADPH in the cytosol. N-acetyl-g-glutamyl-phosphate reductase (EC 1.2.1.38), encoded by k141_153_47. Rhea 21588, 21589; KEGG R03443; MetaNetX MNXR95530.
- N2-Acetyl-L-ornithine + 2-Oxoglutarate <-> N-Acetyl-L-glutamate 5-semialdehyde + L-Glutamate in the cytosol. Acetylornithine transaminase (EC 2.6.1.11), encoded by k141_153_44. Rhea 18049, 18050; KEGG R02283; MetaNetX MNXR95388.
- ATP + L-Glutamate -> ADP + L-Glutamate 5-phosphate in the cytosol. Glutamate 5-kinase (EC 2.7.2.11), encoded by k141_141_245 or k141_153_23. Rhea 14877, 14878; KEGG R00239; MetaNetX MNXR100277.
- L-Glutamate 5-phosphate + H+ + NADPH -> L-Glutamate 5-semialdehyde + NADP+ + Phosphate in the cytosol. Glutamate-5-semialdehyde dehydrogenase (EC 1.2.1.41), encoded by k141_153_23. Rhea 19541, 19542; KEGG R03313; MetaNetX MNXR99896.
- L-Glutamate 5-semialdehyde -> 1-Pyrroline-5-carboxylate + H2O + H+ in the cytosol. L-glutamate 5-semialdehyde dehydratase (spontaneous), spontaneous (no gene). Rhea 28234, 28235; KEGG R03314; MetaNetX MNXR99897.
- 1-Pyrroline-5-carboxylate + 2 H+ + NADPH -> NADP+ + L-Proline in the cytosol. Pyrroline-5-carboxylate reductase (EC 1.5.1.2), encoded by k141_141_612. Rhea 14109, 14110; KEGG R01251; MetaNetX MNXR102302.
- 1-Pyrroline-5-carboxylate + 2 H+ + NADH -> NAD+ + L-Proline in the cytosol. Pyrroline-5-carboxylate reductase(nadh) (EC 1.5.1.2, 1.5.99.8), encoded by k141_141_612. Rhea 14105, 14106; KEGG R01248; MetaNetX MNXR102303.
- 2-Oxoglutarate + Ornithine <-> L-Glutamate 5-semialdehyde + L-Glutamate in the cytosol. Ornithine transaminase (EC 2.6.1.13), encoded by k141_153_44. Rhea 25160, 25161; KEGG R00667; MetaNetX MNXR102220.
- L-Glutamate 5-phosphate + H+ + NADH -> L-Glutamate 5-semialdehyde + NAD+ + Phosphate in the cytosol. Glutamate 5 semialdehyde dehydrogenase (EC 1.2.1.41), encoded by k141_153_23. MetaNetX MNXR99898.
- H2O + NAD+ + Succinic semialdehyde -> 2 H+ + NADH + Succinate in the cytosol. Succinate-semialdehyde dehydrogenase (NAD) (EC 1.2.1.16, 1.2.1.24), encoded by k141_141_319. Rhea 13217, 13218; KEGG R00713; MetaNetX MNXR104540.
- H2O + NADP+ + Succinic semialdehyde -> 2 H+ + NADPH + Succinate in the cytosol. Succinate-semialdehyde dehydrogenase (NADP) (EC 1.2.1.16, 1.2.1.79), encoded by k141_141_319. Rhea 13213, 13214; KEGG R00714; MetaNetX MNXR104541.
- N2-Acetyl-L-ornithine + H2O -> Acetate + Ornithine in the cytosol. Acetylornithine deacetylase (EC 3.5.1.14, 3.5.1.16), encoded by k141_153_46 or k141_54_16. Rhea 15941, 15942; KEGG R00669; MetaNetX MNXR95377.
- Carbamoyl phosphate + Ornithine <-> L-Citrulline + H+ + Phosphate in the cytosol. Ornithine carbamoyltransferase (EC 2.1.3.3), encoded by k141_153_43. Rhea 19513, 19514; KEGG R01398; MetaNetX MNXR102137.
- L-Aspartate + ATP + L-Citrulline -> AMP + N(omega)-(L-Arginino)succinate + H+ + Diphosphate in the cytosol. Argininosuccinate synthase (EC 6.3.4.5), encoded by k141_153_40 or k141_153_41. Rhea 10932, 10933; KEGG R01954; MetaNetX MNXR138060.
- N(omega)-(L-Arginino)succinate <-> L-Arginine + Fumarate in the cytosol. Argininosuccinate lyase (EC 4.3.2.1), encoded by k141_141_559 or k141_153_40. Rhea 24020, 24021; KEGG R01086; MetaNetX MNXR138059.
- L-Arginine + Pyruvate <-> 2-Oxoarginine + L-Alanine in the cytosol. L Arginine pyruvate transaminase (EC 2.6.1.84), encoded by k141_141_246. Rhea 13833, 13834; KEGG R08197; MetaNetX MNXR96038.
- S-Adenosyl-L-methionine + H+ -> S-Adenosylmethioninamine + CO2 in the cytosol. Adenosylmethionine decarboxylase (EC 4.1.1.50), no gene assigned. Rhea 15981, 15982; KEGG R00178; MetaNetX MNXR95455.
- S-Adenosylmethioninamine + Putrescine -> 5-Methylthioadenosine + H+ + Spermidine in the cytosol. Spermidine synthase (EC 2.5.1.16), no gene assigned. Rhea 12721, 12722; KEGG R01920; MetaNetX MNXR95860.
- 5-Methylthioadenosine + H2O -> 5-Methylthio-D-ribose + Adenine in the cytosol. Methylthioadenosine nucleosidase (EC 3.2.2.16, 3.2.2.9), encoded by k141_141_276. Rhea 13617, 13618; KEGG R01401; MetaNetX MNXR101744.
- 5-Methylthio-D-ribose + ATP -> 5-Methylthio-5-deoxy-D-ribose 1-phosphate + ADP + H+ in the cytosol. 5-methylthioribose kinase (EC 2.7.1.100), no gene assigned. Rhea 22312, 22313; KEGG R04143; MetaNetX MNXR101760.
- 5-Methylthio-5-deoxy-D-ribose 1-phosphate <-> 5-Methylthio-5-deoxy-D-ribulose 1-phosphate in the cytosol. 5-methylthioribose-1-phosphate isomerase (EC 5.3.1.23), no gene assigned. Rhea 19989, 19990; KEGG R04420; MetaNetX MNXR101759.
- 5-Methylthio-5-deoxy-D-ribulose 1-phosphate -> 2,3-diketo-5-methylthio-1-phosphopentane + H2O in the cytosol. 5-Methylthio-5-deoxy-D-ribulose 1-phosphate dehydratase (EC 4.2.1.109), no gene assigned. Rhea 15549, 15550; KEGG R07392; MetaNetX MNXR125830.
- 2 ATP + L-Glutamine + H2O + Bicarbonate -> 2 ADP + Carbamoyl phosphate + L-Glutamate + 2 H+ + Phosphate in the cytosol. Carbamoyl-phosphate synthase (glutamine-hydrolysing) (EC 6.3.5.5), encoded by k141_141_539 or k141_141_540 or k141_72_68 or (k141_141_210 and k141_141_540) or (k141_141_539 and k141_141_540). Rhea 18633, 18634; KEGG R00575; MetaNetX MNXR96485.
- 2-Oxoglutarate + L erythro 4 Hydroxyglutamate -> 4 Hydroxy 2 oxoglutarate + L-Glutamate in the cytosol. L erythro 4 Hydroxyglutamate2 oxoglutarate aminotransferase (EC 2.6.1.23), encoded by k141_141_246. MetaNetX MNXR97908.
- L 1 Pyrroline 3 hydroxy 5 carboxylate + 2 H+ + NADPH <-> Trans 4 Hydroxy L proline + NADP+ in the cytosol. L hydroxyproline reductase  NADP (EC 1.5.1.12, 1.5.1.2), encoded by k141_141_612. KEGG R03293; MetaNetX MNXR100699.
- Trans 4 Hydroxy L proline + NAD+ <-> L 1 Pyrroline 3 hydroxy 5 carboxylate + 2 H+ + NADH in the cytosol. Trans-4-Hydroxy-L-proline:NAD+ 5-oxidoreductase Arginine and proline metabolism EC:1.5.1.2 (EC 1.5.1.12), encoded by k141_141_612. KEGG R03291; MetaNetX MNXR100698.
- L 1 Pyrroline 3 hydroxy 5 carboxylate + 2 H2O + NAD+ -> L erythro 4 Hydroxyglutamate + H+ + NADH in the cytosol. L-1-pyrroline-3-hydroxy-5-carboxylate dehydrogenase (EC 1.2.1.88, 1.5.1.12), no gene assigned. Rhea 31155, 31156; KEGG R04444; MetaNetX MNXR102616.

Genes: k141_153_44, k141_153_45, k141_153_46, k141_54_16, k141_153_47, k141_141_559, k141_153_40, k141_153_41, k141_141_246, k141_141_539, k141_141_540, k141_72_68, k141_141_210, k141_153_23, k141_141_245, k141_141_612, k141_141_276, k141_153_43, k141_141_319